AGORA2 Streptococcus mitis 11 5, a genome-scale metabolic model of Streptococcus mitis 11 5: subsystems with one or two reactions

Benzoate degradation
- 2-Hydroxymuconate <=> 4-Oxalocrotonate in the cytosol. 4-oxalocrotonate tautomerase (EC 5.3.2.6), encoded by D064_RS11595.
- 2-Carboxy-2,5-dihydro-5-oxofuran-2-acetate + H+ => 5-Oxo-4,5-dihydrofuran-2-acetate + CO2 in the cytosol. 4-carboxymuconolactone decarboxylase (EC 4.1.1.44), encoded by WP_004256043.1.

Carbon fixation pathways in prokaryotes
- 3-hydroxypropanoyl-CoA(4-) <=> H2O + acryloyl-CoA(4-) in the cytosol. 3-Hydroxypropionyl-CoA hydro-lyase, encoded by WP_004256942.1.

Steroid metabolism
- Acetyl-CoA + cortisol <=> CoA + Hydrocortisone acetate in the cytosol. Acetyl-CoA:cortisol O-acetyltransferase, encoded by WP_004255479.1.

Biotin metabolism
- Holocarboxylase (biotin covalent bound to Lys residue of apoC) + ATP + Bicarbonate => ADP + Carboxybiotin-carboxyl-carrier protein + H+ + phosphate in the cytosol. biotin-carboxyl-carrier-protein:carbon-dioxide ligase (ADP-forming), encoded by (D064_RS17010 and D064_RS17000 and D064_RS19920 and unknown gene) or WP_004257920.1.

Atrazine degradation
- Biuret + H2O <=> Allophanate + Ammonium in the cytosol. biuret amidohydrolase, encoded by D064_RS16970 or D064_RS18535 or WP_000412230.1 or WP_001272956.1.
- Biuret + H2O + H+ <=> CO2 + Ammonium + Urea in the cytosol. Biuret amidohydrolase, encoded by WP_001272956.1 or WP_000412230.1 or D064_RS18535 or D064_RS16970.

C5-branched dibasic acid metabolism
- (3S)-Citryl-CoA <=> Acetyl-CoA + H+ + Oxaloacetate in the cytosol. (3S)-citryl-CoA oxaloacetate-lyase (acetyl-CoA-forming), encoded by D064_RS20220.
- 2-Oxobutanoate + CO2 <=> H+ + Methyloxaloacetate in the cytosol. methyloxaloacetate carboxy-lyase (2-oxobutanoate-forming), encoded by WP_004257022.1 or D064_RS17155.

Toluene degradation
- 4-Methylmuconolactone <=> 3-Methylmuconolactone in the cytosol. 4-Carboxymethyl-4-methylbut-2-en-1,4-olide methylmutase, encoded by WP_004257917.1.

Heme synthesis
- Coproporphyrinogen III + 2 H+ + O2 => 2 CO2 + 2 H2O + Protoporphyrinogen IX in the cytosol. Coproporphyrinogen Oxidase (O2 Required) (EC 1.3.3.3), encoded by D064_RS19535.
- Fe2+ + Protoporphyrin => 2 H+ + Protoheme in the cytosol. Ferrochelatase, Cytosol, encoded by D064_RS11555.

Urea cycle
- L-Glutamate 5-semialdehyde => 1-Pyrroline-5-carboxylate + H2O + H+ in the cytosol. L-Glutamate 5-Semialdehyde Dehydratase (Spontaneous), no gene assigned.
- H+ + Ornithine => CO2 + Putrescine in the cytosol. Ornithine Decarboxylase (EC 4.1.1.17), encoded by WP_004255836.1 or D064_RS14760.

Ascorbate and aldarate metabolism
- D-Galactarate => 5-Dehydro-4-deoxy-D-glucarate + H2O in the cytosol. galactarate dehydratase (EC 4.2.1.42), encoded by WP_004255384.1 or D064_RS17215 or D064_RS13860 or WP_004257082.1.
- L-gulono-1,4-lactone + H2O <=> L-gulonate + H+ in the cytosol. L-Gulono-1,4-lactone lactonohydrolase, encoded by WP_004255263.1.

tRNA Charging
- ATP + L-glutamate + tRNA (Glu) => AMP + L-Glutamyl-tRNA(Glu) + Diphosphate in the cytosol. Glutamyl-tRNA synthetase (EC 6.1.1.17), encoded by D064_RS19745.

Geraniol degradation
- H2O + NAD+ + trans-Citral <=> Geranic acid + 2 H+ + NADH in the cytosol. geranial:NAD+ oxidoreductase, encoded by WP_004254313.1 or D064_RS11580.
- 3-Hydroxy-3-(4-methylpent-3-en-1-yl)glutaryl-CoA <=> 7-Methyl-3-oxo-6-octenoyl-CoA + Acetate in the cytosol. 3-hydroxy-3-(4-methylpent-3-en-1-yl)glutaryl-CoA acetate-lyase, encoded by WP_004257797.1 or D064_RS18400.

Glycosphingolipid metabolism
- gibberellin A1(1-) + H2O => GA2 + D-Galactose in the cytosol. Beta-Galactosidase (EC 3.2.1.23), encoded by D064_RS13910 or WP_004257930.1 or WP_004255395.1 or D064_RS13905 or D064_RS18605.

Arachidonic acid metabolism
- 5(S)-HPETE(1-) + 2 Reduced glutathione => 5(S)-HETE + Oxidized glutathione + H2O in the cytosol. Glutathione Peroxidase (EC 1.11.1.9), encoded by WP_004256381.1.

Biosynthesis of siderophore group nonribosomal peptides
- H2O + Isochorismate => 2,3-Dihydro-2,3-dihydroxybenzoate + Pyruvate in the cytosol. isochorismatase (EC 3.3.2.1), encoded by D064_RS15555 or WP_004256189.1 or WP_004255720.1 or D064_RS13780 or D064_RS13955.

Histone phosphorylation
- Protein serine <=> [Protein]-D-serine in the cytosol. [Protein]-L-serine epimerase, encoded by WP_004255911.1 or D064_RS14910.
- ATP + Protein histidine => ADP + H+ + Protein N-pros-phosphohistidine in the cytosol. ATP:protein-L-histidine N(pi)-phosphotransferase, encoded by D064_RS17860.

Limonene and pinene degradation
- cis-2-Methyl-5-isopropylhexa-2,5-dienal + H2O + NAD+ <=> cis-2-Methyl-5-isopropylhexa-2,5-dienoic acid + 2 H+ + NADH in the cytosol. cis-2-Methyl-5-isopropylhexa-2,5-dienal dehydrogenase, encoded by D064_RS11580 or WP_004254313.1.
- H2O + NAD+ + trans-2-Methyl-5-isopropylhexa-2,5-dienal <=> 2 H+ + NADH + trans-2-Methyl-5-isopropylhexa-2,5-dienoic acid in the cytosol. trans-2-Methyl-5-isopropylhexa-2,5-dienal dehydrogenase, encoded by WP_004254313.1 or D064_RS11580.

Primary amine metabolism
- H2O + N-Methyl-2-oxoglutaramate <=> 2-Oxoglutarate + methylammonium in the cytosol. N-Methyl-2-oxoglutaramate methylamidohydrolase, encoded by WP_004255420.1.

Unassigned
- H+ + Oxaloacetate => CO2 + Pyruvate in the cytosol. Oxaloacetate Decarboxylase (EC 1.1.1.38, 1.1.1.40, 4.1.1.-, 4.1.1.3), encoded by WP_004257022.1 or D064_RS17155.
- ATP + D-glycerate => 3-Phospho-D-glycerate + ADP + H+ in the cytosol. ATP:(R)-Glycerate 3-Phosphotransferase Ec:2.7.1.31, encoded by D064_RS13035 or D064_RS12630 or D064_RS18090.

Cyanoamino acid metabolism
- (Z)-Phenylacetaldehyde oxime <=> Benzyl cyanide + H2O in the cytosol. (Z)-phenylacetaldehyde-oxime hydro-lyase, encoded by WP_004258562.1 or D064_RS19605.

Glyoxylate and dicarboxylate metabolism
- 2-phosphonatoglycolate(3-) + H2O => glycolate + phosphate in the cytosol. Phosphoglycolate Phosphatase (EC 3.1.3.18), encoded by D064_RS12785 or WP_004254948.1.

Oxidative phosphorylation
- H2O + Diphosphate => H+ + 2 phosphate in the cytosol. Inorganic Diphosphatase (EC 3.6.1.1), encoded by WP_004257117.1 or D064_RS17280.

Nucleotide sugar metabolism
- ATP + alpha-D-Ribose 5-phosphate <=> ADP + H+ + D-Ribose 1,5-bisphosphate in the cytosol. ATP:D-ribose-5-phosphate 1-phosphotransferase, encoded by WP_004254333.1 or D064_RS11600.
- dTDP-glucose(2-) => dTDP-4-dehydro-6-deoxy-alpha-D-glucose(2-) + H2O in the cytosol. DTDPglucose 4, 6-Dehydratase (EC 4.2.1.46), encoded by WP_004257082.1 or WP_004255384.1 or D064_RS17215 or D064_RS13860.

Lipoate metabolism
- ATP + Lipoate <=> lipoyl-AMP(1-) + Diphosphate in the cytosol. RE1944 (EC 2.3.1.65), encoded by D064_RS11890.

Selenoamino acid metabolism
- H2O + Se-Adenosylselenohomocysteine => Adenosine + Selenohomocysteine in the cytosol. Se-Adenosylselenohomocysteine Hydrolase (EC 3.3.1.1), encoded by D064_RS13955 or WP_004256189.1 or D064_RS13780 or WP_004255720.1 or D064_RS15555.
- ATP + H+ + selenate => Adenylylselenate + Diphosphate in the cytosol. Selenate Adenylyltransferase (EC 2.7.7.4), encoded by WP_000859108.1.

ROS detoxification
- 2 H+ + 2 superoxide => Hydrogen peroxide + O2 in the cytosol. Superoxide Dismutase (EC 1.15.1.1), encoded by D064_RS17740 or WP_000974733.1.
- Hydrogen peroxide + Reduced thioredoxin => 2 H2O + Oxidized thioredoxin in the cytosol. hydrogen peroxide reductase (thioredoxin) (EC 1.11.1.7), encoded by WP_004257182.1 or WP_000757363.1 or D064_RS15310.

Others
- ATP + Dephospho-CoA + H+ <=> Adenine + 2-(5-triphosphoribosyl)-3-dephospho-CoA in the cytosol. triphosphoribosyl-dephospho-CoA synthase, encoded by upp or D064_RS16780 or D064_RS18660.
- H2O + Peptide-L-methionine + Oxidized thioredoxin <=> Peptide-L-methionine (R)-S-oxide + Reduced thioredoxin in the cytosol. Peptide-methionine thioredoxin-disulfide S-oxidoreductase, encoded by D064_RS17410 or D064_RS17685.

CoA catabolism
- N-[(R)-pantothenoyl]-L-cysteinate + ATP <=> N-((R)-4-Phosphopantothenoyl)-L-cysteine + ADP + H+ in the cytosol. ATP:Pantothenate 4-Phosphotransferase (EC 2.7.1.33), encoded by D064_RS19880.

Bile acid synthesis
- NAD+ + 5beta-cholestane-3alpha,7alpha,26-triol <=> H+ + NADH + 3alpha,7alpha-dihydroxy-5beta-cholestan-26-al in the cytosol. Alcohol Dehydrogenase Bile Acid Biosynthesis, encoded by D064_RS20235 or D064_RS19040 or WP_004257473.1 or D064_RS17815.